One subsystem of AGORA2 Streptococcus pneumoniae SP11 BS70, a genome-scale metabolic model of Streptococcus pneumoniae SP11 BS70, version 2.01: 14 reactions and 10 genes.

1. 5-deoxyadenosine nuclosidase
   5-Deoxyadenosine + Water => 5-deoxyribose + Adenine  (cytosol)

2. Adenosylmethionine Decarboxylase, EC 4.1.1.50
   S-Adenosyl-L-methionine + proton => S-Adenosylmethioninamine + Carbon dioxide  (cytosol)

3. Arginine deiminase, EC 3.5.3.6
   L-arginine + Water => L-citrulline + Ammonium  (cytosol)
   Genes: CGSSP11BS70_RS18970

4. arginine decarboxylase, EC 4.1.1.19
   L-arginine + proton => agmatinium(2+) + Carbon dioxide  (cytosol)
   Genes: CGSSP11BS70_RS14825

5. Agmantine deiminase, EC 3.5.3.12
   agmatinium(2+) + Water => N-Carbamoylputrescine + Ammonium  (cytosol)
   Genes: CGSSP11BS70_RS14790

6. Carbamate kinase, EC 2.7.2.2
   ATP + Carbon dioxide + Ammonium <=> ADP + Carbamoyl phosphate + 2 proton  (cytosol)
   Genes: CGSSP11BS70_RS18960

7. L-Erythro-4-Hydroxyglutamate:2-Oxoglutarate Aminotransferase, EC 2.6.1.1
   2-Oxoglutarate + erythro-4-hydroxy-L-glutamate(1-) => 4-hydroxy-2-oxoglutarate(2-) + L-glutamate  (cytosol)
   Genes: CGSSP11BS70_RS16380

8. 2-dehydro-3-deoxy-phosphogluconate aldolase, EC 4.1.2.14
   4-hydroxy-2-oxoglutarate(2-) <=> glyoxylate + Pyruvate  (cytosol)
   Genes: CGSSP11BS70_RS13905 and CGSSP11BS70_RS13905

9. glutamate 5-kinase, EC 2.7.2.11
   ATP + L-glutamate => ADP + L-Glutamate 5-phosphate  (cytosol)
   Genes: 406559.5.485.peg

10. Glutamate-5-semialdehyde dehydrogenase, reversible, EC 1.2.1.41
   L-Glutamate 5-phosphate + proton + Nicotinamide adenine dinucleotide phosphate - reduced <=> L-Glutamate 5-semialdehyde + Nicotinamide adenine dinucleotide phosphate + hydrogenphosphate  (cytosol)
   Genes: 406559.5.484.peg

11. methylthioadenosine nucleosidase, EC 3.2.2.16
   5-Methylthioadenosine + Water => 5-Methylthio-D-ribose + Adenine  (cytosol)
   Genes: CGSSP11BS70_RS20975 and CGSSP11BS70_RS20975

12. ornithine transaminase, EC 2.6.1.13
   2-Oxoglutarate + Ornithine => L-Glutamate 5-semialdehyde + L-glutamate  (cytosol)

13. L-ProlineNADP+ 5-oxidoreductase, EC 1.5.1.2
   Nicotinamide adenine dinucleotide phosphate + L-proline <=> 1-Pyrroline-5-carboxylate + 2 proton + Nicotinamide adenine dinucleotide phosphate - reduced  (cytosol)
   Genes: CGSSP11BS70_RS14730

14. L-ProlineNAD+ 5-Oxidoreductase, EC 1.5.1.2, 1.5.99.8
   Nicotinamide adenine dinucleotide + L-proline => 1-Pyrroline-5-carboxylate + 2 proton + Nicotinamide adenine dinucleotide - reduced  (cytosol)
   Genes: CGSSP11BS70_RS14730

Genes: CGSSP11BS70_RS14790, CGSSP11BS70_RS18970, CGSSP11BS70_RS14825, CGSSP11BS70_RS18960, CGSSP11BS70_RS13905, CGSSP11BS70_RS16380, 406559.5.484.peg, 406559.5.485.peg, CGSSP11BS70_RS20975, CGSSP11BS70_RS14730

Subsystem: Arginine and proline metabolism